One subsystem of AGORA2 Staphylococcus aureus subsp aureus USA300 FPR3757, a genome-scale metabolic model of Staphylococcus aureus subsp aureus USA300 FPR3757, version 2.01: 3 reactions and 3 genes.

- H2O + selenomethionine <-> 2-Oxobutanoate + Methaneselenol + Ammonium in the cytosol. Cystathionine Gamma-Lyase (EC 4.4.1.1), encoded by 451515.3.506.peg.
- H2O + Se-Adenosylselenohomocysteine -> Adenosine + Selenohomocysteine in the cytosol. Se-Adenosylselenohomocysteine Hydrolase (EC 3.3.1.1), encoded by g.1556.peg.1202.
- Selenohomocysteine + L-serine -> H2O + Selenocystathionine in the cytosol. Selanocystathionine Beta-Synthase (EC 4.2.1.22), encoded by g.1556.peg.2166.

Genes: 451515.3.506.peg, g.1556.peg.1202, g.1556.peg.2166

Subsystem: Selenoamino acid metabolism